Pathway: Lysine degradation - Haemophilus influenzae F3031 (nontypeable)
KEGG pathway hif00310
Organism: Haemophilus influenzae F3031 (nontypeable) (Prokaryotes > Bacteria > other Gammaproteobacteria > Haemophilus)
Genes are placed on KEGG's reference pathway by orthology. The organism may not use every step.
Class: Metabolism > Amino acid metabolism

Reactions:
(R)-2-Hydroxyglutarate <=> 2-Oxoglutarate (R13036, EC 1.1.-.-). Catalysed by (R)-2-hydroxyglutarate dehydrogenase: HIBPF_11080.
[Dihydrolipoyllysine-residue succinyltransferase] S-glutaryldihydrolipoyllysine => Glutaryl-CoA. Glutaryl-CoA + Enzyme N6-(dihydrolipoyl)lysine <=> CoA + [Dihydrolipoyllysine-residue succinyltransferase] S-glutaryldihydrolipoyllysine (R02571, EC 2.3.1.61). Catalysed by 2-oxoglutarate dehydrogenase E2 component (dihydrolipoamide succinyltransferase): HIBPF_05800.
Enzyme N6-(dihydrolipoyl)lysine => Enzyme N6-(lipoyl)lysine. Enzyme N6-(dihydrolipoyl)lysine + NAD+ <=> Enzyme N6-(lipoyl)lysine + NADH + H+ (R07618, EC 1.8.1.4). Catalysed by dihydrolipoyl dehydrogenase: HIBPF_06070.

Compounds on the reference map, across all species:
Acetyl-CoA; 2-Oxoglutarate; Glycine; Succinate; L-Lysine; Thiamin diphosphate; Butanoyl-CoA; Acetoacetate; 2-Oxoadipate; Acetoacetyl-CoA; L-Pipecolate; 5-Aminopentanoate; N6-(L-1,3-Dicarboxypropyl)-L-lysine; (S)-2,3,4,5-Tetrahydropyridine-2-carboxylate; Carnitine; Glutarate; Glutaryl-CoA; D-Lysine; Crotonoyl-CoA; L-2-Aminoadipate; 5-Aminopentanamide; (R)-2-Hydroxyglutarate; (3S)-3,6-Diaminohexanoate; (S)-3-Hydroxybutanoyl-CoA; 4-Trimethylammoniobutanal; 4-Trimethylammoniobutanoate; (3S,5S)-3,5-Diaminohexanoate; Procollagen 5-hydroxy-L-lysine; (3S)-3-Hydroxy-N6,N6,N6-trimethyl-L-lysine; Cadaverine; Protein lysine; N6-Acetyl-L-lysine; 5-Acetamidopentanoate; (S)-2-Hydroxyglutarate; 6-Amino-2-oxohexanoate; 5-Oxopentanoate; 5-Phosphooxy-L-lysine; (S)-5-Amino-3-oxohexanoic acid; N6,N6,N6-Trimethyl-L-lysine; D-Lysopine; L-2-Aminoadipate 6-semialdehyde; Delta1-Piperideine-2-carboxylate; 5-(D-Galactosyloxy)-L-lysine-procollagen; (2R,5S)-2,5-Diaminohexanoate; L-3-Aminobutyryl-CoA; Protein N6-methyl-L-lysine; Protein N6,N6-dimethyl-L-lysine; Protein N6,N6,N6-trimethyl-L-lysine; 6-Acetamido-2-oxohexanoate; 2-Amino-5-oxohexanoate; [Dihydrolipoyllysine-residue succinyltransferase] S-glutaryldihydrolipoyllysine; 5-Aminopentanal; Enzyme N6-(lipoyl)lysine; Enzyme N6-(dihydrolipoyl)lysine; L-Hydroxylysine; 4-Carboxy-1-hydroxybutyryl-ThPP

Related pathways:
Citrate cycle (TCA cycle); Lysine biosynthesis; Biotin metabolism
